Porphyrin and chlorophyll metabolism in Gardnerella vaginalis 1500E
Subsystem of 698957.3 (emmamglass/Gardnerella_Pangenome), a genome-scale metabolic model of Gardnerella vaginalis 1500E. It holds 15 reactions and 16 genes.
The model file names no subsystems; reactions are grouped by the subsystem or pathway that their identifiers have in BiGG, VMH, KEGG or MetaCyc, so a group may be only a fragment of its pathway.
Identifiers like dor:Desor_2793 are KEGG genes, often of other species, which seem to stand in for this genome's matching genes.

1. adenosylcobyric acid synthase (glutamine-hydrolysing) (rxn03540_c), EC 6.3.5.10
   4 L-Glutamine + Adenosyl cobyrinate diamide + 4 H2O + 4 ATP <=> Adenosylcobyric acid + 4 Phosphate + 4 L-Glutamate + 4 ADP + 4 H+  (cytosol)
   Genes: dor:Desor_2793

2. Glutamate--Trna Ligase (rxn32256_c), EC 6.1.1.17, 6.1.1.24
   tRNA-Glu + ATP + L-Glutamate <=> L-Glutamyl-tRNA-Glu + PPi + AMP + H+  (cytosol)
   Genes: gva:HMPREF0424_0201 or bast:BAST_1520

3. Coproporphyrinogen-Iii:S-Adenosyl-L-Methionine Oxidoreductase(Decarboxylating) (rxn32318_c), EC 1.3.98.3, 1.3.99.22
   CoproporphyrinogenIII + 2 S-Adenosyl-L-methionine <=> 2 L-Methionine + ProtoporphyrinogenIX + 2 5'-Deoxyadenosine + 2 CO2  (cytosol)
   Genes: dfo:Dform_00671

4. Magnesium-protoporphyrin IX chelatase (rxn38539_c), EC 6.6.1.1
   Mg + Protoporphyrin + H2O + ATP <=> Mg-protoporphyrin IX + ADP + Phosphate + 3 H+  (cytosol)
   Genes: mka:MK0192 or ssan:NX02_18490

5. CobT (rxn38087_c), EC 2.4.2.21
   Dimethylbenzimidazole + Nicotinate ribonucleotide <=> alpha-Ribazole 5'-phosphate + H+ + Niacin  (cytosol)
   Genes: bpsa:BBU_1201

6. alpha-ribazole 5-phosphate phosphatase (rxn03150_c), EC 3.1.3.73
   H2O + alpha-Ribazole 5'-phosphate => alpha-Ribazole + Phosphate  (cytosol)
   Genes: cjk:jk0669

7. S-Adenosyl-L-Methionine:Cobalt-Precorrin-5B (C1)-Methyltransferase (rxn07587_c), EC 2.1.1.195
   Cobalt-precorrin 5B + S-Adenosyl-L-methionine <=> Cobalt-precorrin 6 + S-Adenosyl-homocysteine + H+  (cytosol)
   Genes: fpr:FP2_02770 or fpra:CG447_11805 or pth:PTH_0951

8. rxn07588 (rxn07588_c), EC 2.1.1.-, 2.1.1.132
   S-Adenosyl-L-methionine + Cobalt-precorrin 6B <=> Cobalt-precorrin 7 + S-Adenosyl-homocysteine + H+  (cytosol)
   Genes: lmh:LMHCC_1455

9. S-adenosyl-L-methionine:precorrin-4 C11 methyltransferase (rxn03514_c), EC 2.1.1.133
   Precorrin 4 + S-Adenosyl-L-methionine <=> Precorrin 5 + S-Adenosyl-homocysteine + H+  (cytosol)
   Genes: metz:METMT2_0447

10. Precorrin-4 C11-Methyltransferase (rxn30072_c), EC 2.1.1.133
   Cobalt-precorrin 4 + S-Adenosyl-L-methionine <=> Cobalt-precorrin 5 + S-Adenosyl-homocysteine  (cytosol)
   Genes: metz:METMT2_0447

11. (S)-4-Amino-5-oxopentanoate 4,5-aminomutase (rxn38136_c), EC 5.4.3.8
   L-Glutamate1-semialdehyde <=> 5-Aminolevulinate  (cytosol)
   Genes: ckp:ckrop_1905

12. rxn11665 (rxn11665_c)
   Mg-Protoporphyrin IX 13-monomethyl ester + H2O + A <=> 13(1)-Hydroxy-Mg-protoporphyrin IX 13-monomethyl ester + AH2  (cytosol)
   Genes: cyj:Cyan7822_3999

13. rxn11666 (rxn11666_c)
   13(1)-Hydroxy-Mg-protoporphyrin IX 13-monomethyl ester + A <=> 13(1)-Oxo-Mg-protoporphyrin IX 13-monomethyl ester + AH2  (cytosol)
   Genes: cyj:Cyan7822_3999

14. rxn11667 (rxn11667_c)
   13(1)-Oxo-Mg-protoporphyrin IX 13-monomethyl ester + A <=> Divinylprotochlorophyllide + AH2  (cytosol)
   Genes: cyj:Cyan7822_3999

15. Anaerobic Cobalt Chelatase (rxn37661_c), EC 4.99.1.3
   Co2+ + Sirohydrochlorin <=> Cobalt-precorrin 2 + 2 H+  (cytosol)
   Genes: kal:KALB_1452

Genes: dor:Desor_2793, dfo:Dform_00671, mka:MK0192, ssan:NX02_18490, bpsa:BBU_1201, gva:HMPREF0424_0201, bast:BAST_1520, cjk:jk0669, fpr:FP2_02770, fpra:CG447_11805, pth:PTH_0951, ckp:ckrop_1905, lmh:LMHCC_1455, metz:METMT2_0447, cyj:Cyan7822_3999, kal:KALB_1452